AGORA2 Escherichia coli P0298942 3: Reactions with no subsystem
Organism: Escherichia coli P0298942 3
38 reactions and 13 genes.

reaction | equation | compartment | EC | gene rule | PMID
ATP synthase (four protons for one ATP), periplasmatic | ADP [cytosol] + 4 H+ [periplasm] + phosphate [cytosol] -> ATP [cytosol] + H2O [cytosol] + 3 H+ [cytosol] | several | - | - | -
cytochrome oxidase bd (ubiquinol-8: 2 protons), periplasmatic | 2 H+ [cytosol] + 0.5 O2 [cytosol] + Ubiquinol-8 [cytosol] -> H2O [cytosol] + 2 H+ [periplasm] + Ubiquinone-8 [cytosol] | several | - | - | -
formate dehydrogenase (quinone-8: 2 protons), periplasmatic | Formate [cytosol] + 3 H+ [cytosol] + Ubiquinone-8 [cytosol] -> CO2 [cytosol] + 2 H+ [periplasm] + Ubiquinol-8 [cytosol] | several | - | - | -
FMNH2-dependent monooxygenase | Reduced FMN + Isethionic acid + O2 -> FMN + glycolaldehyde + H2O + H+ + Sulfite | cytosol | 1.14.14.5 | ECP02989423_RS05300 | -
FMNH2-dependent monooxygenase (methanesulfonate) | Reduced FMN + methanesulfonate + O2 -> formaldehyde + FMN + H2O + H+ + Sulfite | cytosol | 1.14.14.34, 1.14.14.5, 1.14.14. | ECP02989423_RS05300 | -
FMNH2-dependent monooxygenase (ethanesulfonate) | ethanesulfonate + Reduced FMN + O2 -> Acetaldehyde + FMN + H2O + H+ + Sulfite | cytosol | - | ECP02989423_RS05300 | -
FMNH2-dependent monooxygenase (butanesulfonate) | butanesulfonate + Reduced FMN + O2 -> Butanal + FMN + H2O + H+ + Sulfite | cytosol | 1.14.14.5 | ECP02989423_RS05300 | -
FMN-dependent monooxygenase (hexanesulfonate) | Reduced FMN + hexanesulfonate + O2 -> FMN + H2O + H+ + hexanal + Sulfite | cytosol | - | ECP02989423_RS05300 | -
FMNH2-dependent monooxygenase (sulfoacetate) | Reduced FMN + O2 + sulfoacetate -> FMN + glyoxylate + H2O + H+ + Sulfite | cytosol | - | ECP02989423_RS05300 | -
frdo | Reduced ferredoxin + NADP+ -> Oxidized ferredoxin + H+ + NADPH | cytosol | 1.18.1.2 | ECP02989423_RS22290 | -
hydrogen:ferredoxin oxidoreductase | Reduced ferredoxin -> Oxidized ferredoxin + Hydrogen | cytosol | 1.12.7.2 | - | -
hydrogenase (ubiquinone-8: 2 protons), periplasmatic | Hydrogen [cytosol] + 2 H+ [cytosol] + Ubiquinone-8 [cytosol] -> 2 H+ [periplasm] + Ubiquinol-8 [cytosol] | several | - | - | -
Hydrogenase (menaquinone8: 2 protons), periplasmatic | Hydrogen [cytosol] + 2 H+ [cytosol] + Menaquinone 8 [cytosol] -> 2 H+ [periplasm] + Menaquinol 8 [cytosol] | several | - | - | -
Cytochrome oxidase, proton pump (Menaquinol), periplasmatic | 4 H+ [cytosol] + Menaquinol 8 [cytosol] + 0.5 O2 [cytosol] -> H2O [cytosol] + 4 H+ [periplasm] + Menaquinone 8 [cytosol] | several | - | - | -
NADH dehydrogenase (menaquinone-8 & 0 protons) | H+ + Menaquinone 8 + NADH -> Menaquinol 8 + NAD+ | cytosol | 1.6.5.3 | ECP02989423_RS06190 | -
cytochrome oxidase bd (menaquinol-8: 2 protons), periplasmatic | 2 H+ [cytosol] + Menaquinol 8 [cytosol] + 0.5 O2 [cytosol] -> H2O [cytosol] + 2 H+ [periplasm] + Menaquinone 8 [cytosol] | several | - | - | -
bio1 | 0.0079397 10-Formyltetrahydrofolate + 0.0079397 2-Demethylmenaquinone 8 + 0.0079397 5-Methyltetrahydrofolate + 0.0079397 acyl carrier protein + 0.0018061 Peptidoglycan polymer (n subunits) + 0.0079397 Adenosylcobalamin + 0.26756 L-alanine + 0.0079397 S-Adenosyl-L-methionine + 0.1934 L-arginine + 0.14833 L-asparagine + 0.14833 L-aspartate + 41.2914 ATP + 0.0079397 calcium(2+) + 0.0079397 Chloride + 0.0085871 cardiolipin (tetraoctadecanoyl, n-C18:0) + 0.0085871 cardiolipin (14-methyl-hexadecanoyl, anteiso-C17) + 0.0085871 cardiolipin (15-methyl-hexadecanoyl, iso-C17) + 0.0079397 CoA + 0.0079397 Co2+ + 0.025039 core oligosaccharide lipid A + 0.026124 CTP + 0.0079397 Cu2+ + 0.056954 L-cysteine + 0.013302 dATP + 0.013571 dCTP + 0.013571 dGTP + DNA replication + 0.02504 dTDP-L-rhamnose + 0.013302 dTTP + 0.0079397 FAD + 0.0079397 Fe2+ + 0.0079397 Fe3+ + 0.261 L-glutamine + 0.261 L-glutamate + 0.40933 Glycine + 0.0079397 Reduced glutathione + 0.042403 GTP + 41.257 H+ + 0.081948 L-histidine + 0.27043 L-isoleucine + 0.0079397 potassium + 0.02504 KDO(2)-lipid IV(A) with laurate + 0.34746 L-leucine + 0.3237 L-lysine + 0.1135 L-methionine + 0.0079397 magnesium + 0.0079397 Mn2+ + 0.0079397 Menaquinone 8 + 0.0079397 NAD+ + 0.0079397 NADP+ + 0.0085871 phosphatidylethanolamine (dioctadecanoyl, n-C18:0) + 0.0085871 Phosphatidylethanolamine (14-methyl-hexadecanoyl, anteiso-C17) + 0.0085871 Phosphatidylethanolamine (15-methyl-hexadecanoyl, iso-C17) + 0.0085871 Phosphatidylglycerol (dioctadecanoyl, n-C18:0) + 0.0085871 Phosphatidylglycerol (14-methyl-hexadecanoyl, anteiso-C17) + 0.0085871 Phosphatidylglycerol (15-methyl-hexadecanoyl, iso-C17) + 0.17619 L-phenylalanine + 0.0079397 Protoheme + 0.16103 L-proline + Protein biosynthesis + 0.0079397 Putrescine + 0.0079397 Pyridoxal 5-phosphate + 0.0079397 Ubiquinone-8 + 0.0079397 Riboflavin + RNA transcription + 0.21675 L-serine + 0.0079397 Siroheme + 0.0079397 sulfate + 0.0079397 Spermidine + 0.0079397 5,6,7,8-Tetrahydrofolate + 0.0079397 Thiamine diphosphate + 0.18684 L-threonine + 0.054496 L-tryptophan + 0.11104 L-tyrosine + 0.0018061 Undecaprenyl diphosphate + 0.028225 UTP + 0.30772 L-valine + 0.0079397 Zinc -> 0.0072242 Peptidoglycan polymer (n-1 subunits) + 41.257 ADP + 0.0079397 apoprotein + Produced biomass + 0.0079397 Cobinamide + 0.0079397 5,6-Dimethylbenzimidazole + 45.354 H2O + 41.2491 phosphate + 0.18489 Diphosphate | cytosol | - | - | -
Dimethyl sulfoxide reductase (Menaquinol 8) | Dimethyl sulfoxide + Menaquinol 8 -> Dimethyl sulfide + H2O + Menaquinone 8 | cytosol | 1.8.5.3 | ECP02989423_RS05090 and ECP02989423_RS05095 and ECP02989423_RS05085 | -
Dimethyl sulfoxide reductase (Menaquinol), periplasmatic | Dimethyl sulfoxide [periplasm] + Menaquinol 8 [cytosol] -> Dimethyl sulfide [periplasm] + H2O [periplasm] + Menaquinone 8 [cytosol] | several | - | - | -
Ammonia-forming cytochrome c nitrite reductase, periplasmic (Menaquinol), periplasmatic | 2 H+ [periplasm] + 3 Menaquinol 8 [cytosol] + Nitrite [periplasm] -> 2 H2O [periplasm] + 3 Menaquinone 8 [cytosol] + Ammonium [periplasm] | several | - | - | -
Nitrate reductase (Menaquinol-8), periplasmatic | 2 H+ [cytosol] + Menaquinol 8 [cytosol] + Nitrate [cytosol] -> H2O [cytosol] + 2 H+ [periplasm] + Menaquinone 8 [cytosol] + Nitrite [cytosol] | several | - | - | -
nitrite Reductase (NADH) | 5 H+ + 3 NADH + Nitrite -> 2 H2O + 3 NAD+ + Ammonium | cytosol | 1.7.1.15 | 1125639.3.3783_49.peg or 1125639.3.3784_49.peg | -
Nitrite reductase (NADP) | 5 H+ + 3 NADPH + Nitrite -> 2 H2O + 3 NADP+ + Ammonium | cytosol | 1.7.1.4 | 1125639.3.3783_49.peg or 1125639.3.3784_49.peg | -
Cytochrome c nitrite reductase | 6 Ferricytochrome c + 2 H2O + Ammonium <-> 6 Ferrocytochrome C + 8 H+ + Nitrite | cytosol | 1.7.2.2 | ECP02989423_RS22990 | -
Respiratory nitrate reductase, periplasmic (Menaquinol), periplasmatic | Menaquinol 8 [cytosol] + Nitrate [periplasm] -> H2O [periplasm] + Menaquinone 8 [cytosol] + Nitrite [periplasm] | several | - | - | -
Ammonia-forming cytochrome c nitrite reductase, periplasmic (Ubiquinol), periplasmatic | 2 H+ [periplasm] + Nitrite [periplasm] + 3 Ubiquinol-8 [cytosol] -> 2 H2O [periplasm] + Ammonium [periplasm] + 3 Ubiquinone-8 [cytosol] | several | - | - | -
Trimethylamine N-oxide reductase (menaquinol 8) | H+ + Menaquinol 8 + Trimethylamine N-oxide -> H2O + Menaquinone 8 + trimethylamine | cytosol | 1.6.6.9 | ECP02989423_RS05090 and ECP02989423_RS05095 and ECP02989423_RS05085 | -
Trimethylamine N-oxide reductase menaquinol 8 (extracellular) irreversible, periplasmatic | H+ [periplasm] + Menaquinol 8 [cytosol] + Trimethylamine N-oxide [periplasm] -> H2O [periplasm] + Menaquinone 8 [cytosol] + trimethylamine [periplasm] | several | - | - | -
Trimethylamine N-oxide reductase demethylmenaquinol 8 (extracellular), periplasmatic | 2-Demethylmenaquinol 8 [cytosol] + H+ [periplasm] + Trimethylamine N-oxide [periplasm] <-> 2-Demethylmenaquinone 8 [cytosol] + H2O [periplasm] + trimethylamine [periplasm] | several | - | - | -
Hydrogenase (Demethylmenaquinone-8: 2 protons) | 2-Demethylmenaquinone 8 + Hydrogen -> 2-Demethylmenaquinol 8 | cytosol | 1.12.99.6 | (ECP02989423_RS17380 or ECP02989423_RS05495) and (ECP02989423_RS17365 or ECP02989423_RS05500) | -
Dimethyl sulfoxide reductase (Demethylmenaquinol 8) | 2-Demethylmenaquinol 8 + Dimethyl sulfoxide -> 2-Demethylmenaquinone 8 + Dimethyl sulfide + H2O | cytosol | 1.8.5.3 | ECP02989423_RS05085 and ECP02989423_RS05095 and ECP02989423_RS05090 | -
NADH dehydrogenase (demethylmenaquinone-8 & 0 protons) | 2-Demethylmenaquinone 8 + H+ + NADH -> 2-Demethylmenaquinol 8 + NAD+ | cytosol | 1.6.5.3 | ECP02989423_RS06190 | -
Dimethyl sulfoxide reductase (2-demethylmenaquinone), periplasmatic | 2-Demethylmenaquinol 8 [cytosol] + Dimethyl sulfoxide [periplasm] -> 2-Demethylmenaquinone 8 [cytosol] + Dimethyl sulfide [periplasm] + H2O [periplasm] | several | - | - | -
Trimethylamine N-oxide reductase (demethylmenaquinol 8) | 2-Demethylmenaquinol 8 + H+ + Trimethylamine N-oxide -> 2-Demethylmenaquinone 8 + H2O + trimethylamine | cytosol | 1.6.6.9 | ECP02989423_RS05085 and ECP02989423_RS05095 and ECP02989423_RS05090 | -
NADH dehydrogenase (ubiquinone-8 ) | H+ + NADH + Ubiquinone-8 -> NAD+ + Ubiquinol-8 | cytosol | 1.6.5.3 | ECP02989423_RS06190 | -
NADH dehydrogenase (ubiquinone-8 & 3.5 protons), periplasmatic | 4.5 H+ [cytosol] + NADH [cytosol] + Ubiquinone-8 [cytosol] -> 3.5 H+ [periplasm] + NAD+ [cytosol] + Ubiquinol-8 [cytosol] | several | - | - | -
Nitrate reductase (Ubiquinol-8), periplasmatic | 2 H+ [cytosol] + Nitrate [cytosol] + Ubiquinol-8 [cytosol] -> H2O [cytosol] + 2 H+ [periplasm] + Nitrite [cytosol] + Ubiquinone-8 [cytosol] | several | - | - | -
Respiratory nitrate reductase, periplasmic (Ubiquinol), periplasmatic | Nitrate [periplasm] + Ubiquinol-8 [cytosol] -> H2O [periplasm] + Nitrite [periplasm] + Ubiquinone-8 [cytosol] | several | - | - | -

Genes: ECP02989423_RS05090, ECP02989423_RS05095, ECP02989423_RS05085, ECP02989423_RS05300, ECP02989423_RS22290, ECP02989423_RS17380, ECP02989423_RS05495, ECP02989423_RS17365, ECP02989423_RS05500, ECP02989423_RS06190, 1125639.3.3783_49.peg, 1125639.3.3784_49.peg, ECP02989423_RS22990